Pathway: Biosynthesis of amino acids - Xenorhabdus bovienii CS03
KEGG pathway xbv01230
Organism: Xenorhabdus bovienii CS03 (Prokaryotes > Bacteria > Enterobacteria > Xenorhabdus)
The steps and any description are KEGG's general ones. This genome's genes are matched to them by orthology.
Class: Pathway map

## Valine/isoleucine biosynthesis, pyruvate => valine / 2-oxobutanoate => isoleucine (module M00019, complete in this genome)
(1) Pyruvate => (S)-2-Acetolactate. (S)-2-Acetolactate + CO2 <=> 2 Pyruvate (R00226, EC 2.2.1.6). Catalysed by acetolactate synthase I/II/III large subunit: ilvI (XBW1_3923), XBW1_4100, ilvG (XBW1_4550); acetolactate synthase I/III small subunit: ilvH (XBW1_3922); acetolactate synthase II small subunit: ilvM (XBW1_4549).
(2) (S)-2-Acetolactate <=> 3-Hydroxy-3-methyl-2-oxobutanoic acid (R05071, EC 1.1.1.86). Catalysed by ketol-acid reductoisomerase: ilvC (XBW1_4544).
(3) 3-Hydroxy-3-methyl-2-oxobutanoic acid => (R)-2,3-Dihydroxy-3-methylbutanoate. (R)-2,3-Dihydroxy-3-methylbutanoate + NADP+ <=> 3-Hydroxy-3-methyl-2-oxobutanoic acid + NADPH + H+ (R04440, EC 1.1.1.86). Catalysed by ketol-acid reductoisomerase: ilvC.
Alternative to steps 2-3: (S)-2-Acetolactate => (R)-2,3-Dihydroxy-3-methylbutanoate. (R)-2,3-Dihydroxy-3-methylbutanoate + NADP+ <=> (S)-2-Acetolactate + NADPH + H+ (R04439, EC 1.1.1.86). Catalysed by ketol-acid reductoisomerase: ilvC.
(4) (R)-2,3-Dihydroxy-3-methylbutanoate => 3-Methyl-2-oxobutanoic acid. (R)-2,3-Dihydroxy-3-methylbutanoate <=> 3-Methyl-2-oxobutanoic acid + H2O (R04441, EC 4.2.1.9). Catalysed by dihydroxy-acid dehydratase: ilvD (XBW1_4547).
(5) 3-Methyl-2-oxobutanoic acid <=> L-Valine. L-Valine + 2-Oxoglutarate <=> 3-Methyl-2-oxobutanoic acid + L-Glutamate (R01214, EC 2.6.1.42). Catalysed by branched-chain amino acid aminotransferase: ilvE (XBW1_4548).
(6) New starting compound: 2-Oxobutanoate => (S)-2-Aceto-2-hydroxybutanoate. Pyruvate + 2-Oxobutanoate <=> (S)-2-Aceto-2-hydroxybutanoate + CO2 (R08648, EC 2.2.1.6). Catalysed by acetolactate synthase I/II/III large subunit: ilvI, XBW1_4100, ilvG; acetolactate synthase I/III small subunit: ilvH; acetolactate synthase II small subunit: ilvM.
(7) (S)-2-Aceto-2-hydroxybutanoate <=> (R)-3-Hydroxy-3-methyl-2-oxopentanoate (R05069, EC 1.1.1.86). Catalysed by ketol-acid reductoisomerase: ilvC.
(8) (R)-3-Hydroxy-3-methyl-2-oxopentanoate => (R)-2,3-Dihydroxy-3-methylpentanoate. (R)-2,3-Dihydroxy-3-methylpentanoate + NADP+ <=> (R)-3-Hydroxy-3-methyl-2-oxopentanoate + NADPH + H+ (R05068, EC 1.1.1.86). Catalysed by ketol-acid reductoisomerase: ilvC.
(9) (R)-2,3-Dihydroxy-3-methylpentanoate => (S)-3-Methyl-2-oxopentanoic acid. (R)-2,3-Dihydroxy-3-methylpentanoate <=> (S)-3-Methyl-2-oxopentanoic acid + H2O (R05070, EC 4.2.1.9). Catalysed by dihydroxy-acid dehydratase: ilvD.
(10) (S)-3-Methyl-2-oxopentanoic acid <=> L-Isoleucine. L-Isoleucine + 2-Oxoglutarate <=> (S)-3-Methyl-2-oxopentanoic acid + L-Glutamate (R02199, EC 2.6.1.42). Catalysed by branched-chain amino acid aminotransferase: ilvE.

## Methionine biosynthesis, aspartate => homoserine => methionine (module M00017, complete in this genome)
(1) L-Aspartate => 4-Phospho-L-aspartate. ATP + L-Aspartate <=> ADP + 4-Phospho-L-aspartate (R00480, EC 2.7.2.4). Catalysed by aspartate kinase: lysC (XBW1_4127); bifunctional aspartokinase / homoserine dehydrogenase 1: thrA (XBW1_1098); bifunctional aspartokinase / homoserine dehydrogenase 2: metL (XBW1_4628).
(2) 4-Phospho-L-aspartate => L-Aspartate 4-semialdehyde. L-Aspartate 4-semialdehyde + Orthophosphate + NADP+ <=> 4-Phospho-L-aspartate + NADPH + H+ (R02291, EC 1.2.1.11). Catalysed by aspartate-semialdehyde dehydrogenase: asd (XBW1_0012).
(3) L-Aspartate 4-semialdehyde => L-Homoserine. L-Homoserine + NAD+ <=> L-Aspartate 4-semialdehyde + NADH + H+ (R01773, EC 1.1.1.3). Catalysed by bifunctional aspartokinase / homoserine dehydrogenase 1: thrA; bifunctional aspartokinase / homoserine dehydrogenase 2: metL. Alternatively: L-Homoserine + NADP+ <=> L-Aspartate 4-semialdehyde + NADPH + H+ (R01775, EC 1.1.1.3). Catalysed by bifunctional aspartokinase / homoserine dehydrogenase 1: thrA; bifunctional aspartokinase / homoserine dehydrogenase 2: metL.
(4) L-Homoserine => O-Succinyl-L-homoserine. Succinyl-CoA + L-Homoserine <=> CoA + O-Succinyl-L-homoserine (R01777, EC 2.3.1.46). Catalysed by homoserine O-succinyltransferase/O-acetyltransferase: metA (XBW1_4134).
(5) O-Succinyl-L-homoserine => L-Cystathionine. O-Succinyl-L-homoserine + L-Cysteine <=> L-Cystathionine + Succinate (R03260, EC 2.5.1.48). Catalysed by cystathionine gamma-synthase: metB (XBW1_4629).
(6) From the product of step 3: L-Homoserine => O-Phospho-L-homoserine. ATP + L-Homoserine <=> ADP + O-Phospho-L-homoserine (R01771, EC 2.7.1.39). Catalysed by homoserine kinase: thrB (XBW1_1097).
(7) O-Phospho-L-homoserine => L-Cystathionine. Reaction R13363. No gene is listed for this step.
(8) L-Cystathionine => L-Homocysteine. L-Cystathionine + H2O <=> L-Homocysteine + Ammonia + Pyruvate (R01286, EC 4.4.1.13). Catalysed by cysteine-S-conjugate beta-lyase: metC (XBW1_1038); cysteine-S-conjugate beta-lyase: patB (XBW1_0105).
(9) L-Homocysteine => L-Methionine. 5-Methyltetrahydropteroyltri-L-glutamate + L-Homocysteine <=> Tetrahydropteroyltri-L-glutamate + L-Methionine (R04405, EC 2.1.1.14). Catalysed by 5-methyltetrahydropteroyltriglutamate--homocysteine methyltransferase: metE (XBW1_4083).

## Histidine biosynthesis, PRPP => histidine (module M00026, complete in this genome)
(1) 5-Phospho-alpha-D-ribose 1-diphosphate => 1-(5-Phospho-D-ribosyl)-ATP. 1-(5-Phospho-D-ribosyl)-ATP + Diphosphate <=> ATP + 5-Phospho-alpha-D-ribose 1-diphosphate (R01071, EC 2.4.2.17). Catalysed by ATP phosphoribosyltransferase: hisG (XBW1_3371).
(2) 1-(5-Phospho-D-ribosyl)-ATP => Phosphoribosyl-AMP. 1-(5-Phospho-D-ribosyl)-ATP + H2O <=> Phosphoribosyl-AMP + Diphosphate (R04035, EC 3.6.1.31). Catalysed by phosphoribosyl-AMP cyclohydrolase / phosphoribosyl-ATP pyrophosphohydrolase: hisI (XBW1_3378).
(3) Phosphoribosyl-AMP => 5-(5-Phospho-D-ribosylaminoformimino)-1-(5-phosphoribosyl)-imidazole-4-carboxamide. Phosphoribosyl-AMP + H2O <=> 5-(5-Phospho-D-ribosylaminoformimino)-1-(5-phosphoribosyl)-imidazole-4-carboxamide (R04037, EC 3.5.4.19). Catalysed by phosphoribosyl-AMP cyclohydrolase / phosphoribosyl-ATP pyrophosphohydrolase: hisI.
(4) 5-(5-Phospho-D-ribosylaminoformimino)-1-(5-phosphoribosyl)-imidazole-4-carboxamide <=> N-(5'-Phospho-D-1'-ribulosylformimino)-5-amino-1-(5''-phospho-D-ribosyl)-4-imidazolecarboxamide (R04640, EC 5.3.1.16). Catalysed by phosphoribosylformimino-5-aminoimidazole carboxamide ribotide isomerase: hisA (XBW1_3376).
(5) N-(5'-Phospho-D-1'-ribulosylformimino)-5-amino-1-(5''-phospho-D-ribosyl)-4-imidazolecarboxamide => D-erythro-1-(Imidazol-4-yl)glycerol 3-phosphate. N-(5'-Phospho-D-1'-ribulosylformimino)-5-amino-1-(5''-phospho-D-ribosyl)-4-imidazolecarboxamide + L-Glutamine <=> D-erythro-1-(Imidazol-4-yl)glycerol 3-phosphate + 1-(5'-Phosphoribosyl)-5-amino-4-imidazolecarboxamide + L-Glutamate (R04558, EC 4.3.2.10). Catalysed by imidazole glycerol-phosphate synthase subunit HisF: hisF (XBW1_3377); imidazole glycerol-phosphate synthase subunit HisH: hisH (XBW1_3375).
(6) D-erythro-1-(Imidazol-4-yl)glycerol 3-phosphate => 3-(Imidazol-4-yl)-2-oxopropyl phosphate. D-erythro-1-(Imidazol-4-yl)glycerol 3-phosphate <=> 3-(Imidazol-4-yl)-2-oxopropyl phosphate + H2O (R03457, EC 4.2.1.19). Catalysed by imidazoleglycerol-phosphate dehydratase / histidinol-phosphatase: hisB (XBW1_3374).
(7) 3-(Imidazol-4-yl)-2-oxopropyl phosphate => L-Histidinol phosphate. L-Histidinol phosphate + 2-Oxoglutarate <=> 3-(Imidazol-4-yl)-2-oxopropyl phosphate + L-Glutamate (R03243, EC 2.6.1.9). Catalysed by histidinol-phosphate aminotransferase: XBW1_3298, hisC (XBW1_3373).
(8) L-Histidinol phosphate => L-Histidinol. L-Histidinol phosphate + H2O <=> L-Histidinol + Orthophosphate (R03013, EC 3.1.3.15). Catalysed by imidazoleglycerol-phosphate dehydratase / histidinol-phosphatase: hisB.
(9) L-Histidinol => L-Histidinal. L-Histidinol + NAD+ <=> L-Histidinal + NADH + H+ (R03012, EC 1.1.1.23). Catalysed by histidinol dehydrogenase: hisD (XBW1_3372).
(10) L-Histidinal => L-Histidine. L-Histidinal + H2O + NAD+ <=> L-Histidine + NADH + H+ (R01163, EC 1.1.1.23). Catalysed by histidinol dehydrogenase: hisD.

## Shikimate pathway, phosphoenolpyruvate + erythrose-4P => chorismate (module M00022, complete in this genome)
(1) Phosphoenolpyruvate + D-Erythrose 4-phosphate => 2-Dehydro-3-deoxy-D-arabino-heptonate 7-phosphate. Phosphoenolpyruvate + D-Erythrose 4-phosphate + H2O <=> 2-Dehydro-3-deoxy-D-arabino-heptonate 7-phosphate + Orthophosphate (R01826, EC 2.5.1.54). Catalysed by 3-deoxy-7-phosphoheptulonate synthase: aroH (XBW1_2995), aroG (XBW1_3478), aroF (XBW1_3632).
(2) 2-Dehydro-3-deoxy-D-arabino-heptonate 7-phosphate => 3-Dehydroquinate. 2-Dehydro-3-deoxy-D-arabino-heptonate 7-phosphate <=> 3-Dehydroquinate + Orthophosphate (R03083, EC 4.2.3.4). Catalysed by 3-dehydroquinate synthase: aroB (XBW1_0059).
(3) 3-Dehydroquinate => 3-Dehydroshikimate. 3-Dehydroquinate <=> 3-Dehydroshikimate + H2O (R03084, EC 4.2.1.10). Catalysed by 3-dehydroquinate dehydratase II: aroQ (XBW1_0534).
(4) 3-Dehydroshikimate => Shikimate. Shikimate + NADP+ <=> 3-Dehydroshikimate + NADPH + H+ (R02413, EC 1.1.1.25). Catalysed by shikimate dehydrogenase: aroE (XBW1_4561).
(5) Shikimate => Shikimate 3-phosphate. ATP + Shikimate <=> ADP + Shikimate 3-phosphate (R02412, EC 2.7.1.71). Catalysed by shikimate kinase: aroK (XBW1_0060), aroL (XBW1_3651).
(6) Shikimate 3-phosphate => 5-O-(1-Carboxyvinyl)-3-phosphoshikimate. Phosphoenolpyruvate + Shikimate 3-phosphate <=> Orthophosphate + 5-O-(1-Carboxyvinyl)-3-phosphoshikimate (R03460, EC 2.5.1.19). Catalysed by 3-phosphoshikimate 1-carboxyvinyltransferase: aroA (XBW1_3325).
(7) 5-O-(1-Carboxyvinyl)-3-phosphoshikimate => Chorismate. 5-O-(1-Carboxyvinyl)-3-phosphoshikimate <=> Chorismate + Orthophosphate (R01714, EC 4.2.3.5). Catalysed by chorismate synthase: aroC (XBW1_3188).

## Tryptophan biosynthesis, chorismate => tryptophan (module M00023, complete in this genome)
(1) Chorismate => Anthranilate. Chorismate + Ammonia <=> Anthranilate + Pyruvate + H2O (R00985, EC 4.1.3.27). Catalysed by anthranilate synthase component I: trpE (XBW1_2008), trpE (XBW1_4369); anthranilate synthase component II: trpG (XBW1_2007), pabA (XBW1_4370); anthranilate synthase/phosphoribosyltransferase: trpD (XBW1_2006). Alternatively: Chorismate + L-Glutamine <=> Anthranilate + Pyruvate + L-Glutamate (R00986, EC 4.1.3.27). Catalysed by anthranilate synthase component I: trpE; anthranilate synthase component II: trpG, pabA; anthranilate synthase/phosphoribosyltransferase: trpD.
(2) Anthranilate => N-(5-Phospho-D-ribosyl)anthranilate. N-(5-Phospho-D-ribosyl)anthranilate + Diphosphate <=> Anthranilate + 5-Phospho-alpha-D-ribose 1-diphosphate (R01073, EC 2.4.2.18). Catalysed by anthranilate synthase/phosphoribosyltransferase: trpD.
(3) N-(5-Phospho-D-ribosyl)anthranilate <=> 1-(2-Carboxyphenylamino)-1-deoxy-D-ribulose 5-phosphate (R03509, EC 5.3.1.24). Catalysed by indole-3-glycerol phosphate synthase / phosphoribosylanthranilate isomerase: trpC (XBW1_2005).
(4) 1-(2-Carboxyphenylamino)-1-deoxy-D-ribulose 5-phosphate => Indoleglycerol phosphate. 1-(2-Carboxyphenylamino)-1-deoxy-D-ribulose 5-phosphate <=> Indoleglycerol phosphate + CO2 + H2O (R03508, EC 4.1.1.48). Catalysed by indole-3-glycerol phosphate synthase / phosphoribosylanthranilate isomerase: trpC.
(5) Indoleglycerol phosphate => L-Tryptophan. L-Serine + Indoleglycerol phosphate <=> L-Tryptophan + D-Glyceraldehyde 3-phosphate + H2O (R02722, EC 4.2.1.20). Catalysed by tryptophan synthase alpha chain: trpA (XBW1_2003); tryptophan synthase beta chain: trpB (XBW1_2004).

## Glycolysis, core module involving three-carbon compounds (module M00002, complete in this genome)
(1) Glycerone phosphate <=> D-Glyceraldehyde 3-phosphate. D-Glyceraldehyde 3-phosphate <=> Glycerone phosphate (R01015, EC 5.3.1.1). Catalysed by triosephosphate isomerase (TIM): tpiA (XBW1_4647).
(2) D-Glyceraldehyde 3-phosphate <=> 3-Phospho-D-glyceroyl phosphate. D-Glyceraldehyde 3-phosphate + Orthophosphate + NAD+ <=> 3-Phospho-D-glyceroyl phosphate + NADH + H+ (R01061, EC 1.2.1.12). Catalysed by glyceraldehyde 3-phosphate dehydrogenase (phosphorylating): gapA (XBW1_2244).
(3) 3-Phospho-D-glyceroyl phosphate <=> 3-Phospho-D-glycerate. ATP + 3-Phospho-D-glycerate <=> ADP + 3-Phospho-D-glyceroyl phosphate (R01512, EC 2.7.2.3). Catalysed by phosphoglycerate kinase: pgk (XBW1_1441).
(4) 3-Phospho-D-glycerate <=> 2-Phospho-D-glycerate. 2-Phospho-D-glycerate <=> 3-Phospho-D-glycerate (R01518, EC 5.4.2.11). Catalysed by 2,3-bisphosphoglycerate-dependent phosphoglycerate mutase: gpmA (XBW1_3477); 2,3-bisphosphoglycerate-dependent phosphoglycerate mutase: gpmB (XBW1_1103).
(5) 2-Phospho-D-glycerate <=> Phosphoenolpyruvate. 2-Phospho-D-glycerate <=> Phosphoenolpyruvate + H2O (R00658, EC 4.2.1.11). Catalysed by enolase 1/2/3: eno (XBW1_3956).
(6) Phosphoenolpyruvate => Pyruvate. ATP + Pyruvate <=> ADP + Phosphoenolpyruvate (R00200, EC 2.7.1.40). Catalysed by pyruvate kinase: pykA (XBW1_1952), pykF (XBW1_2986).

## Pentose phosphate pathway, non-oxidative phase, fructose-6P => ribose-5P (module M00007, complete in this genome)
(1) D-Fructose 6-phosphate + D-Glyceraldehyde 3-phosphate <=> D-Erythrose 4-phosphate + D-Xylulose 5-phosphate (R01067, EC 2.2.1.1). Catalysed by transketolase: tktA (XBW1_1439).
(2) D-Erythrose 4-phosphate + D-Fructose 6-phosphate <=> Sedoheptulose 7-phosphate + D-Glyceraldehyde 3-phosphate. Sedoheptulose 7-phosphate + D-Glyceraldehyde 3-phosphate <=> D-Erythrose 4-phosphate + D-Fructose 6-phosphate (R08575, EC 2.2.1.2). Catalysed by transaldolase: tal (XBW1_1094).
(3) Sedoheptulose 7-phosphate + D-Glyceraldehyde 3-phosphate <=> D-Ribose 5-phosphate + D-Xylulose 5-phosphate (R01641, EC 2.2.1.1). Catalysed by transketolase: tktA.
(4) D-Xylulose 5-phosphate <=> D-Ribulose 5-phosphate. D-Ribulose 5-phosphate <=> D-Xylulose 5-phosphate (R01529, EC 5.1.3.1). Catalysed by ribulose-phosphate 3-epimerase: rpe (XBW1_0056).
(5) D-Ribulose 5-phosphate <=> D-Ribose 5-phosphate. D-Ribose 5-phosphate <=> D-Ribulose 5-phosphate (R01056, EC 5.3.1.6). Catalysed by ribose 5-phosphate isomerase A: rpiA (XBW1_3881).

## Serine biosynthesis, glycerate-3P => serine (module M00020, complete in this genome)
(1) 3-Phospho-D-glycerate <=> 3-Phosphonooxypyruvate. 3-Phospho-D-glycerate + NAD+ <=> 3-Phosphonooxypyruvate + NADH + H+ (R01513, EC 1.1.1.95). Catalysed by D-3-phosphoglycerate dehydrogenase / 2-oxoglutarate reductase: serA (XBW1_3880).
(2) 3-Phosphonooxypyruvate <=> O-Phospho-L-serine. O-Phospho-L-serine + 2-Oxoglutarate <=> 3-Phosphonooxypyruvate + L-Glutamate (R04173, EC 2.6.1.52). Catalysed by phosphoserine aminotransferase: serC (XBW1_3326).
(3) O-Phospho-L-serine => L-Serine. O-Phospho-L-serine + H2O <=> L-Serine + Orthophosphate (R00582, EC 3.1.3.3). Catalysed by phosphoserine phosphatase: serB (XBW1_1111).

## Phenylalanine biosynthesis, chorismate => phenylpyruvate => phenylalanine (module M00024, complete in this genome)
(1) Chorismate <=> Prephenate (R01715, EC 5.4.99.5). Catalysed by chorismate mutase / prephenate dehydratase: pheA (XBW1_3630); chorismate mutase / prephenate dehydrogenase: tyrA (XBW1_3631).
(2) Prephenate => Phenylpyruvate. Prephenate <=> Phenylpyruvate + H2O + CO2 (R01373, EC 4.2.1.51). Catalysed by chorismate mutase / prephenate dehydratase: pheA.
(3) Phenylpyruvate => L-Phenylalanine. L-Phenylalanine + 2-Oxoglutarate <=> Phenylpyruvate + L-Glutamate (R00694, EC 2.6.1.1, 2.6.1.57, 2.6.1.9). Catalysed by aspartate aminotransferase: XBW1_mp0175; aspartate aminotransferase: aspC (XBW1_3285); histidinol-phosphate aminotransferase: XBW1_3298, hisC; aromatic-amino-acid transaminase: tyrB (XBW1_4111).

## Tyrosine biosynthesis, chorismate => HPP => tyrosine (module M00025, complete in this genome)
(1) Chorismate => Prephenate. Reaction R01715 (pheA, tyrA), as in step 1 of module M00024.
(2) Prephenate => 3-(4-Hydroxyphenyl)pyruvate. Prephenate + NAD+ <=> 3-(4-Hydroxyphenyl)pyruvate + CO2 + NADH + H+ (R01728, EC 1.3.1.12). Catalysed by chorismate mutase / prephenate dehydrogenase: tyrA.
(3) 3-(4-Hydroxyphenyl)pyruvate => L-Tyrosine. L-Tyrosine + 2-Oxoglutarate <=> 3-(4-Hydroxyphenyl)pyruvate + L-Glutamate (R00734, EC 2.6.1.1, 2.6.1.57, 2.6.1.9). Catalysed by aspartate aminotransferase: XBW1_mp0175; aspartate aminotransferase: aspC; histidinol-phosphate aminotransferase: XBW1_3298, hisC; aromatic-amino-acid transaminase: tyrB.

## Citrate cycle, first carbon oxidation, oxaloacetate => 2-oxoglutarate (module M00010, complete in this genome)
(1) Oxaloacetate + Acetyl-CoA => Citrate. Citrate + CoA <=> Acetyl-CoA + H2O + Oxaloacetate (R00351, EC 2.3.3.1, 2.3.3.5). Catalysed by citrate synthase: gltA (XBW1_3500); 2-methylcitrate synthase: prpC (XBW1_1631), XBW1_3728.
(2) Citrate => Isocitrate. Citrate <=> cis-Aconitate + H2O (R01325, EC 4.2.1.3). Catalysed by aconitate hydratase: acnA (XBW1_2034); aconitate hydratase 2 / 2-methylisocitrate dehydratase: acnB (XBW1_3888). Then: Isocitrate <=> cis-Aconitate + H2O (R01900, EC 4.2.1.3). Catalysed by aconitate hydratase: acnA; aconitate hydratase 2 / 2-methylisocitrate dehydratase: acnB. Alternatively: Citrate <=> Isocitrate (R01324, EC 4.2.1.3). Catalysed by aconitate hydratase: acnA; aconitate hydratase 2 / 2-methylisocitrate dehydratase: acnB.
(3) Isocitrate => 2-Oxoglutarate. Isocitrate + NADP+ <=> Oxalosuccinate + NADPH + H+ (R01899, EC 1.1.1.42). Catalysed by isocitrate dehydrogenase: icd (XBW1_2457). Then: Oxalosuccinate <=> 2-Oxoglutarate + CO2 (R00268, EC 1.1.1.42). Catalysed by isocitrate dehydrogenase: icd. Alternatively: Isocitrate + NADP+ <=> 2-Oxoglutarate + CO2 + NADPH + H+ (R00267, EC 1.1.1.42). Catalysed by isocitrate dehydrogenase: icd.

## Proline biosynthesis, glutamate => proline (module M00015, complete in this genome)
(1) L-Glutamate => L-Glutamyl 5-phosphate. ATP + L-Glutamate <=> ADP + L-Glutamyl 5-phosphate (R00239, EC 2.7.2.11). Catalysed by glutamate 5-kinase: proB (XBW1_3653).
(2) L-Glutamyl 5-phosphate => L-Glutamate 5-semialdehyde. L-Glutamate 5-semialdehyde + Orthophosphate + NADP+ <=> L-Glutamyl 5-phosphate + NADPH + H+ (R03313, EC 1.2.1.41). Catalysed by glutamate-5-semialdehyde dehydrogenase: proA (XBW1_3652).
(3) L-Glutamate 5-semialdehyde => (S)-1-Pyrroline-5-carboxylate. L-Glutamate 5-semialdehyde <=> (S)-1-Pyrroline-5-carboxylate + H2O (R03314). Non-enzymatic.
(4) (S)-1-Pyrroline-5-carboxylate => L-Proline. L-Proline + NADP+ <=> (S)-1-Pyrroline-5-carboxylate + NADPH + H+ (R01251, EC 1.5.1.2). Catalysed by pyrroline-5-carboxylate reductase: proC (XBW1_3696).

## Arginine biosynthesis, ornithine => arginine (module M00844, complete in this genome)
(1) Carbamoyl phosphate + L-Ornithine => L-Citrulline. Carbamoyl phosphate + L-Ornithine <=> Orthophosphate + L-Citrulline (R01398, EC 2.1.3.3). Catalysed by ornithine carbamoyltransferase: argI (XBW1_4348).
(2) L-Citrulline + L-Aspartate => N-(L-Arginino)succinate. ATP + L-Citrulline + L-Aspartate <=> AMP + Diphosphate + N-(L-Arginino)succinate (R01954, EC 6.3.4.5). Catalysed by argininosuccinate synthase: argG (XBW1_4619).
(3) N-(L-Arginino)succinate => L-Arginine + Fumarate. N-(L-Arginino)succinate <=> Fumarate + L-Arginine (R01086, EC 4.3.2.1). Catalysed by argininosuccinate lyase: argH (XBW1_4618).

## Cysteine biosynthesis, serine => cysteine (module M00021, complete in this genome)
(1) L-Serine => O-Acetyl-L-serine. L-Serine + Acetyl-CoA <=> O-Acetyl-L-serine + CoA (R00586, EC 2.3.1.30). Catalysed by serine O-acetyltransferase: cysE (XBW1_4677).
(2) O-Acetyl-L-serine + Hydrogen sulfide => L-Cysteine. O-Acetyl-L-serine + Hydrogen sulfide <=> L-Cysteine + Acetate (R00897, EC 2.5.1.47). Catalysed by cysteine synthase: XBW1_0933, cysK (XBW1_1816).

## Cysteine biosynthesis, homocysteine + serine => cysteine (module M00338, complete in this genome)
(1) L-Serine + L-Homocysteine => L-Cystathionine. L-Serine + L-Homocysteine <=> L-Cystathionine + H2O (R01290, EC 4.2.1.22). Catalysed by cystathionine beta-synthase: XBW1_3932.
(2) L-Cystathionine => L-Cysteine. L-Cystathionine + H2O <=> L-Cysteine + Ammonia + 2-Oxobutanoate (R01001, EC 4.4.1.1). Catalysed by cystathionine gamma-lyase: metC (XBW1_3931).

## Lysine biosynthesis, succinyl-DAP pathway, aspartate => lysine (module M00016, partly present)
(1) L-Aspartate => 4-Phospho-L-aspartate. Reaction R00480 (lysC, thrA, metL), as in step 1 of module M00017.
(2) 4-Phospho-L-aspartate => L-Aspartate 4-semialdehyde. Reaction R02291 (asd), as in step 2 of module M00017.
(3) L-Aspartate 4-semialdehyde => (2S,4S)-4-Hydroxy-2,3,4,5-tetrahydrodipicolinate. L-Aspartate 4-semialdehyde + Pyruvate <=> (2S,4S)-4-Hydroxy-2,3,4,5-tetrahydrodipicolinate + H2O (R10147, EC 4.3.3.7). Catalysed by 4-hydroxy-tetrahydrodipicolinate synthase: dapA (XBW1_2394).
(4) (2S,4S)-4-Hydroxy-2,3,4,5-tetrahydrodipicolinate => 2,3,4,5-Tetrahydrodipicolinate. 2,3,4,5-Tetrahydrodipicolinate + NAD+ + H2O <=> (2S,4S)-4-Hydroxy-2,3,4,5-tetrahydrodipicolinate + NADH + H+ (R04198, EC 1.17.1.8). Catalysed by 4-hydroxy-tetrahydrodipicolinate reductase: dapB (XBW1_1044). Alternatively: 2,3,4,5-Tetrahydrodipicolinate + NADP+ + H2O <=> (2S,4S)-4-Hydroxy-2,3,4,5-tetrahydrodipicolinate + NADPH + H+ (R04199, EC 1.17.1.8). Catalysed by 4-hydroxy-tetrahydrodipicolinate reductase: dapB.
(5) 2,3,4,5-Tetrahydrodipicolinate => N-Succinyl-2-L-amino-6-oxoheptanedioate. Succinyl-CoA + 2,3,4,5-Tetrahydrodipicolinate + H2O <=> CoA + N-Succinyl-2-L-amino-6-oxoheptanedioate (R04365, EC 2.3.1.117). Catalysed by 2,3,4,5-tetrahydropyridine-2,6-dicarboxylate N-succinyltransferase: dapD (XBW1_4175).
(6) N-Succinyl-2-L-amino-6-oxoheptanedioate => N-Succinyl-LL-2,6-diaminoheptanedioate. Reaction R04475. No gene is listed for this step.
(7) N-Succinyl-LL-2,6-diaminoheptanedioate => LL-2,6-Diaminoheptanedioate. N-Succinyl-LL-2,6-diaminoheptanedioate + H2O <=> Succinate + LL-2,6-Diaminoheptanedioate (R02734, EC 3.5.1.18). Catalysed by succinyl-diaminopimelate desuccinylase: dapE (XBW1_2385).
(8) LL-2,6-Diaminoheptanedioate <=> meso-2,6-Diaminoheptanedioate (R02735, EC 5.1.1.7). Catalysed by diaminopimelate epimerase: dapF (XBW1_4508).
(9) meso-2,6-Diaminoheptanedioate => L-Lysine. meso-2,6-Diaminoheptanedioate <=> L-Lysine + CO2 (R00451, EC 4.1.1.20). Catalysed by diaminopimelate decarboxylase: lysA (XBW1_3681).

## Arginine biosynthesis, glutamate => acetylcitrulline => arginine (module M00845, partly present)
(1) L-Glutamate => N-Acetyl-L-glutamate. Acetyl-CoA + L-Glutamate <=> CoA + N-Acetyl-L-glutamate (R00259, EC 2.3.1.1). Catalysed by amino-acid N-acetyltransferase: argA (XBW1_4205).
(2) N-Acetyl-L-glutamate => N-Acetyl-L-glutamate 5-phosphate. ATP + N-Acetyl-L-glutamate <=> ADP + N-Acetyl-L-glutamate 5-phosphate (R02649, EC 2.7.2.8). Catalysed by acetylglutamate kinase: argB (XBW1_4620).
(3) N-Acetyl-L-glutamate 5-phosphate => N-Acetyl-L-glutamate 5-semialdehyde. N-Acetyl-L-glutamate 5-semialdehyde + Orthophosphate + NADP+ <=> N-Acetyl-L-glutamate 5-phosphate + NADPH + H+ (R03443, EC 1.2.1.38). Catalysed by N-acetyl-gamma-glutamyl-phosphate reductase: argC (XBW1_4621).
(4) N-Acetyl-L-glutamate 5-semialdehyde => N-Acetylornithine. Reaction R02283. No gene is listed for this step.
(5) N-Acetylornithine + Carbamoyl phosphate => N-Acetyl-L-citrulline. Reaction R07245. No gene is listed for this step.
(6) N-Acetyl-L-citrulline => L-Citrulline. N-Acetyl-L-citrulline + H2O <=> Acetate + L-Citrulline (R09107, EC 3.5.1.16). Catalysed by acetylornithine deacetylase: argE (XBW1_4622).
(7) L-Citrulline + L-Aspartate => N-(L-Arginino)succinate. Reaction R01954 (argG), as in step 2 of module M00844.
(8) N-(L-Arginino)succinate => L-Arginine + Fumarate. Reaction R01086 (argH), as in step 3 of module M00844.

## Cysteine biosynthesis, methionine => cysteine (module M00609, partly present)
(1) L-Methionine => S-Adenosyl-L-methionine. Orthophosphate + Diphosphate + S-Adenosyl-L-methionine <=> ATP + L-Methionine + H2O (R00177, EC 2.5.1.6). Catalysed by S-adenosylmethionine synthetase: metK (XBW1_3947).
(2) S-Adenosyl-L-methionine => S-Adenosyl-L-homocysteine. Reaction R10404. No gene is listed for this step.
(3) S-Adenosyl-L-homocysteine => S-Ribosyl-L-homocysteine. S-Adenosyl-L-homocysteine + H2O <=> S-Ribosyl-L-homocysteine + Adenine (R00194, EC 3.2.2.9). Catalysed by adenosylhomocysteine nucleosidase: mtnN (XBW1_3963).
(4) S-Ribosyl-L-homocysteine => L-Homocysteine. S-Ribosyl-L-homocysteine <=> (S)-4,5-Dihydroxypentane-2,3-dione + L-Homocysteine (R01291, EC 4.4.1.21). Catalysed by S-ribosylhomocysteine lyase: luxS (XBW1_3642).
(5) L-Homocysteine => L-Cystathionine. Reaction R10305. No gene is listed for this step.
(6) L-Cystathionine => L-Cysteine. Reaction R01001 (metC), as in step 2 of module M00338.

## Isoleucine biosynthesis, pyruvate => 2-oxobutanoate (module M00535, partly present)
(1) Pyruvate => (R)-2-Methylmalate. Reaction R07399. No gene is listed for this step.
(2) (R)-2-Methylmalate => 2-Methylmaleate. (R)-2-Methylmalate <=> 2-Methylmaleate + H2O (R03896, EC 4.2.1.35). Catalysed by 3-isopropylmalate/(R)-2-methylmalate dehydratase large subunit: IIL (XBW1_3941); 3-isopropylmalate/(R)-2-methylmalate dehydratase small subunit: leuD (XBW1_3940).
(3) 2-Methylmaleate => D-erythro-3-Methylmalate. 2-Methylmaleate + H2O <=> D-erythro-3-Methylmalate (R03898, EC 4.2.1.35). Catalysed by 3-isopropylmalate/(R)-2-methylmalate dehydratase large subunit: IIL; 3-isopropylmalate/(R)-2-methylmalate dehydratase small subunit: leuD.
(4) D-erythro-3-Methylmalate => 2-Oxobutanoate. 2-Oxobutanoate + CO2 + NADH + H+ <=> D-erythro-3-Methylmalate + NAD+ (R00994, EC 1.1.1.85). Catalysed by 3-isopropylmalate dehydrogenase: leuB (XBW1_3927).

## Formaldehyde assimilation, ribulose monophosphate pathway (module M00345, partly present)
(1) D-Ribulose 5-phosphate + Formaldehyde <=> D-arabino-Hex-3-ulose 6-phosphate. Reaction R05338. No gene is listed for this step.
(2) D-arabino-Hex-3-ulose 6-phosphate <=> D-Fructose 6-phosphate. Reaction R05339. No gene is listed for this step.
(3) D-Fructose 6-phosphate <=> D-Fructose 1,6-bisphosphate. ATP + D-Fructose 6-phosphate <=> ADP + D-Fructose 1,6-bisphosphate (R00756, EC 2.7.1.11). Catalysed by 6-phosphofructokinase 1: pfkA (XBW1_4649).
(4) D-Fructose 1,6-bisphosphate <=> D-Glyceraldehyde 3-phosphate. D-Fructose 1,6-bisphosphate <=> Glycerone phosphate + D-Glyceraldehyde 3-phosphate (R01068, EC 4.1.2.13). Catalysed by fructose-bisphosphate aldolase, class II: fba (XBW1_1442); fructose-bisphosphate aldolase, class I: fbaB (XBW1_2417).

## Further reactions
L-Threonine => 2-Oxobutanoate. L-Threonine <=> 2-Oxobutanoate + Ammonia (R00996, EC 4.3.1.19). Catalysed by threonine dehydratase: ilvA (XBW1_4546).
N-Acetylornithine => L-Ornithine. N-Acetylornithine + H2O <=> Acetate + L-Ornithine (R00669, EC 3.5.1.16). Catalysed by acetylornithine deacetylase: argE.
O-Phospho-L-homoserine => L-Threonine. O-Phospho-L-homoserine + H2O <=> L-Threonine + Orthophosphate (R01466, EC 4.2.3.1). Catalysed by threonine synthase: thrC (XBW1_1096).
Prephenate => L-Arogenate. Oxaloacetate + L-Arogenate <=> L-Aspartate + Prephenate (R01731, EC 2.6.1.57). Catalysed by aromatic-amino-acid transaminase: tyrB.
L-Arogenate => L-Phenylalanine. L-Arogenate <=> L-Phenylalanine + H2O + CO2 (R00691, EC 4.2.1.51). Catalysed by chorismate mutase / prephenate dehydratase: pheA.
D-Ribose 5-phosphate => 5-Phospho-alpha-D-ribose 1-diphosphate. ATP + D-Ribose 5-phosphate <=> AMP + 5-Phospho-alpha-D-ribose 1-diphosphate (R01049, EC 2.7.6.1). Catalysed by ribose-phosphate pyrophosphokinase: prs (XBW1_1907).
3-Methyl-2-oxobutanoic acid => alpha-Isopropylmalate. alpha-Isopropylmalate + CoA <=> Acetyl-CoA + 3-Methyl-2-oxobutanoic acid + H2O (R01213, EC 2.3.3.13). Catalysed by 2-isopropylmalate synthase: leuA (XBW1_3926).
alpha-Isopropylmalate => (2R,3S)-3-Isopropylmalate. (2R,3S)-3-Isopropylmalate <=> alpha-Isopropylmalate (R10170, EC 4.2.1.33). Catalysed by 3-isopropylmalate/(R)-2-methylmalate dehydratase large subunit: IIL; 3-isopropylmalate/(R)-2-methylmalate dehydratase small subunit: leuD.
(2R,3S)-3-Isopropylmalate => 4-Methyl-2-oxopentanoate. (2R,3S)-3-Isopropylmalate + NAD+ <=> 4-Methyl-2-oxopentanoate + CO2 + NADH + H+ (R10052, EC 1.1.1.85). Catalysed by 3-isopropylmalate dehydrogenase: leuB.
L-Aspartate <=> Oxaloacetate. L-Aspartate + 2-Oxoglutarate <=> Oxaloacetate + L-Glutamate (R00355, EC 2.6.1.1). Catalysed by aspartate aminotransferase: XBW1_mp0175; aspartate aminotransferase: aspC.
L-Aspartate => L-Asparagine. ATP + L-Aspartate + Ammonia <=> AMP + Diphosphate + L-Asparagine (R00483, EC 6.3.1.1). Catalysed by aspartate--ammonia ligase: asnA (XBW1_0037).
L-Glutamate => L-Glutamine. ATP + L-Glutamate + Ammonia <=> ADP + Orthophosphate + L-Glutamine (R00253, EC 6.3.1.2). Catalysed by glutamine synthetase: glnA (XBW1_0291).
L-Glutamine => L-Glutamate. 2 L-Glutamate + NADP+ <=> L-Glutamine + 2-Oxoglutarate + NADPH + H+ (R00114, EC 1.4.1.13). Catalysed by glutamate synthase (NADPH) large chain: gltB (XBW1_0587); glutamate synthase (NADPH) small chain: gltD (XBW1_0586).
Glycine <=> L-Serine. 5,10-Methylenetetrahydrofolate + Glycine + H2O <=> Tetrahydrofolate + L-Serine (R00945, EC 2.1.2.1). Catalysed by glycine hydroxymethyltransferase: glyA (XBW1_1771).
L-Serine => Pyruvate. L-Serine <=> Pyruvate + Ammonia (R00220, EC 4.3.1.17, 4.3.1.19). Catalysed by L-serine dehydratase: sdaA (XBW1_2362); threonine dehydratase: ilvA.
2-Oxoglutarate <=> L-Glutamate. L-Alanine + 2-Oxoglutarate <=> Pyruvate + L-Glutamate (R00258, EC 2.6.1.2). Catalysed by alanine-synthesizing transaminase: yfbQ (XBW1_3156).
(S)-1-Pyrroline-5-carboxylate => L-Proline. L-Proline + NAD+ <=> (S)-1-Pyrroline-5-carboxylate + NADH + H+ (R01248, EC 1.5.1.2). Catalysed by pyrroline-5-carboxylate reductase: proC.
O-Phospho-L-serine => L-Cysteine. O-Phospho-L-serine + Hydrogen sulfide <=> L-Cysteine + Orthophosphate (R07274, EC 2.5.1.47). Catalysed by cysteine synthase: XBW1_0933, cysK.
O-Acetyl-L-serine => S-Sulfo-L-cysteine. O-Acetyl-L-serine + Thiosulfate <=> S-Sulfo-L-cysteine + Acetate (R03132, EC 2.5.1.144). Catalysed by S-sulfo-L-cysteine synthase (O-acetyl-L-serine-dependent): cysM (XBW1_1811).
L-Histidinol => L-Histidine. L-Histidinol + 2 NAD+ + H2O <=> L-Histidine + 2 NADH + 2 H+ (R01158, EC 1.1.1.23). Catalysed by histidinol dehydrogenase: hisD.
L-Leucine <=> 4-Methyl-2-oxopentanoate. L-Leucine + 2-Oxoglutarate <=> 4-Methyl-2-oxopentanoate + L-Glutamate (R01090, EC 2.6.1.42). Catalysed by branched-chain amino acid aminotransferase: ilvE.

## Modules complete in this genome
Valine/isoleucine biosynthesis, pyruvate => valine / 2-oxobutanoate => isoleucine (M00019)
Serine biosynthesis, glycerate-3P => serine (M00020)
Cysteine biosynthesis, serine => cysteine (M00021)
Shikimate pathway, phosphoenolpyruvate + erythrose-4P => chorismate (M00022)
Tryptophan biosynthesis, chorismate => tryptophan (M00023)
Phenylalanine biosynthesis, chorismate => phenylpyruvate => phenylalanine (M00024)
Tyrosine biosynthesis, chorismate => HPP => tyrosine (M00025)
Histidine biosynthesis, PRPP => histidine (M00026)
Cysteine biosynthesis, homocysteine + serine => cysteine (M00338)
Citrate cycle, first carbon oxidation, oxaloacetate => 2-oxoglutarate (M00010)
Glycolysis, core module involving three-carbon compounds (M00002)
PRPP biosynthesis, ribose-5P => PRPP (M00005)
Pentose phosphate pathway, non-oxidative phase, fructose-6P => ribose-5P (M00007)
Proline biosynthesis, glutamate => proline (M00015)
Methionine biosynthesis, aspartate => homoserine => methionine (M00017)
Threonine biosynthesis, aspartate => homoserine => threonine (M00018)
Isoleucine biosynthesis, threonine => 2-oxobutanoate => isoleucine (M00570)
Leucine biosynthesis, 2-oxoisovalerate => 2-oxoisocaproate (M00432)
Arginine biosynthesis, ornithine => arginine (M00844)
